One subsystem of SRR9206484.asm1 (Gibbons-Lab/2021_microbiome_course_data), a genome-scale metabolic model of an organism or community that the file does not name: 7 reactions and 6 genes.
The model file names no subsystems; reactions are grouped by the subsystem or pathway that their identifiers have in BiGG, VMH, KEGG or MetaCyc, so a group may be only a fragment of its pathway.

1. Adenylate kinase (d form)
   DAMP + DATP <=> 2 DADP  (cytosol)
   Genes: k141_79_10
   MetaNetX MNXR95454

2. 3'-Phospho-5'-adenylyl sulfate 3'-phosphohydrolase, EC 3.1.3.7
   H2O + 3'-Phosphoadenylyl sulfate => Adenosine 5'-phosphosulfate + Phosphate  (cytosol)
   Genes: k141_58_2
   KEGG R00508; MetaNetX MNXR96322

3. Adenylate kinase
   CMP + CTP <=> 2 CDP  (cytosol)
   Genes: k141_79_10
   MetaNetX MNXR96876

4. Adenylate kinase
   CTP + DCMP <=> CDP + DCDP  (cytosol)
   Genes: k141_79_10
   MetaNetX MNXR97054

5. Nucleoside-diphosphatase (dUDP), EC 3.6.1.23
   DUDP + H2O => DUMP + H+ + Phosphate  (cytosol)
   Genes: k141_59_22
   MetaNetX MNXR101932

6. Nucleoside-diphosphate kinase (ATP dIDP), EC 2.7.4.6
   ATP + DIDP; 2'-deoxyinosine-5'-diphosphate(3-) <=> ADP + DITP(4-)  (cytosol)
   Genes: k141_79_10
   Rhea 30939, 30940; KEGG R03530; MetaNetX MNXR101934

7. Sulfate adenylyltransferase, EC 2.7.7.4
   ATP + H+ + Sulfate => Adenosine 5'-phosphosulfate + Diphosphate  (cytosol)
   Genes: k141_58_4 or (k141_58_5 and k141_58_6)
   Rhea 18133, 18134; KEGG R00529; MetaNetX MNXR104240

Subsystem: Nucleotides